Sterol Biosynthesis in Actinomyces gerencseriae DSM 6844
Subsystem of EMBL GEMs Actinomyces gerencseriae DSM 6844, a genome-scale metabolic model of Actinomyces gerencseriae DSM 6844. It holds 6 reactions and 3 genes.
The model file names no subsystems; reactions are grouped by the subsystem or pathway that their identifiers have in BiGG, VMH, KEGG or MetaCyc, so a group may be only a fragment of its pathway.

- ATP + R Mevalonate → ADP + H+ + R 5 Phosphomevalonate in the cytosol. Mevalonate kinase  atp (EC 2.7.1.36), encoded by WP_026406453.1.
- ATP + R 5 Phosphomevalonate → ADP + R 5 Diphosphomevalonate in the cytosol. Phosphomevalonate kinase (EC 2.7.4.2), encoded by WP_034494008.1.
- ATP + R 5 Diphosphomevalonate → ADP + CO2 + Isopentenyl diphosphate + Phosphate in the cytosol. Diphosphomevalonate decarboxylase (EC 4.1.1.33), encoded by WP_026406452.1.
- CTP + R Mevalonate → CDP + H+ + R 5 Phosphomevalonate in the cytosol. Mevalonate kinase  ctp (EC 2.7.1.36), encoded by WP_026406453.1.
- GTP + R Mevalonate → GDP + H+ + R 5 Phosphomevalonate in the cytosol. Mevalonate kinase  gtp (EC 2.7.1.36), encoded by WP_026406453.1.
- UTP + R Mevalonate → H+ + UDP + R 5 Phosphomevalonate in the cytosol. Mevalonate kinase  utp (EC 2.7.1.36), encoded by WP_026406453.1.

Genes: WP_026406452.1, WP_026406453.1, WP_034494008.1